Glycine, serine, alanine, and threonine metabolism in Pseudomonas putida KT2440
Subsystem of Putida (Unsaif/metabolic_modelling_advancements), a genome-scale metabolic model of Pseudomonas putida KT2440. It holds 3 reactions and 2 genes.
The model file names no subsystems; reactions are grouped by the subsystem or pathway that their identifiers have in BiGG, VMH, KEGG or MetaCyc, so a group may be only a fragment of its pathway.

- L-Homoserine + NAD+ <-> L-Aspartate 4-semialdehyde + H+ + NADH in the cytosol. HSDx (EC 1.1.1.3), encoded by NP_743628.1.
- L-Allo-threonine -> Acetaldehyde + Glycine in the cytosol. L-allo-Threonine Aldolase (EC 4.1.2.5), encoded by NP_742488.1.
- L-Threonine -> Acetaldehyde + Glycine in the cytosol. Threonine aldolase (EC 4.1.2.5), encoded by NP_742488.1.